Gut microbiome atlas model msp_0821: Phenylalanine metabolism
Organism: [Firmicutes] bacterium CAG:313 (metagenomic species pangenome msp_0821)
4 reactions.
The model file names no subsystems; reactions are grouped by the subsystem or pathway that their identifiers have in BiGG, VMH, KEGG or MetaCyc, so a group may be only a fragment of its pathway.

1. acetaldehyde:NAD+ oxidoreductase (CoA-acetylating), EC 1.2.1.10
   NAD + CoA + Acetaldehyde -> NADH + Acetyl-CoA + H+  (cytosol)

2. L-Phenylalanine:2-oxoglutarate aminotransferase, EC 2.6.1.1, 2.6.1.1, 2.6.1.9, 2.6.1.5, 2.6.1.57, 2.6.1.58, 2.6.1.9
   2-Oxoglutarate + L-Phenylalanine <-> L-Glutamate + Phenylpyruvate  (cytosol)

3. S-Adenosyl-L-methionine:caffeoyl-CoA 3-O-methyltransferase, EC 2.1.1.104
   S-Adenosyl-L-methionine + Caffeoyl-CoA -> S-Adenosyl-homocysteine + H+ + Feruloyl-CoA  (cytosol)

4. (3S)-3-hydroxyacyl-CoA hydro-lyase, EC 4.2.1.17
   H2O + 5-Carboxy-2-pentenoyl-CoA -> (3S)-3-Hydroxyadipyl-CoA  (cytosol)